Polyketide sugar unit biosynthesis in Shewanella woodyi (strain ATCC 51908 / MS32)
Subsystem of Path2Models BMID000000141106, a genome-scale metabolic model of Shewanella woodyi (strain ATCC 51908 / MS32). It holds 4 reactions and 12 genes.
The model assigns no subsystems; reactions are grouped by the KEGG pathway of their KEGG reaction, so a group may be only a fragment of its pathway. Arrows are two-way because the pipeline did not curate directions.

1. dTDP-6-deoxy-L-talose:NADP+ 4-oxidoreductase, EC 1.1.1.133, 1.1.1.134
   H(+) + dTDP-4-dehydro-6-deoxy-L-mannose(2-) + NADPH <=> NADP(+) + dTDP-6-deoxy-beta-L-mannose  (intracellular)
   Genes: Swoo_0588 or Swoo_1661 or Swoo_1684 or MetaCyc_GI2C_605_MONOMER or MetaCyc_GI2C_1685_MONOMER or MetaCyc_GI2C_1708_MONOMER
   KEGG R02776, R02777

2. dTDP-4-dehydro-6-deoxy-D-glucose 3,5-epimerase, EC 5.1.3.13
   dTDP-4-dehydro-6-deoxy-L-mannose(2-) <=> dTDP-4-dehydro-6-deoxy-alpha-D-glucose  (intracellular)
   Genes: Swoo_1682 or MetaCyc_GI2C_1706_MONOMER
   KEGG R06514

3. dTDPglucose 4,6-hydro-lyase, EC 4.2.1.46
   H2O + dTDP-4-dehydro-6-deoxy-alpha-D-glucose <=> dTDP-alpha-D-glucose  (intracellular)
   Genes: Swoo_1683 or MetaCyc_GI2C_1707_MONOMER
   KEGG R06513

4. dTTP:alpha-D-glucose-1-phosphate thymidylyltransferase, EC 2.7.7.24, 2.7.7.33
   H(+) + diphosphate(3-) + dTDP-alpha-D-glucose <=> H(+) + dTTP(3-) + alpha-D-glucose 1-phosphate(2-)  (intracellular)
   Genes: Swoo_1681 or MetaCyc_GI2C_1705_MONOMER
   KEGG R02328